One subsystem of Model Exported from COBRA Toolbox (emilpaulitz/PCM), a genome-scale metabolic model of an organism or community that the file does not name: 44 reactions and 17 genes.

1. CBP synthase, EC 6.3.5.5
   H2O, water + 2 Adenosine 5-triphosphate + Glutamine + Bicarbonate => 2 Adenosine 5-diphosphate + Orthophosphate + Glutamate + 2 H+, proton + Carbamoyl phosphate  (chloroplast)
   Genes: ATws_4_1G36770 and ATws_4_3G36590
   KEGG R00575

2. ATP:N-acetyl-L-glutamate 5-phosphotransferase (reversible), EC 2.7.2.8
   Adenosine 5-diphosphate + N-Acetyl-L-glutamate 5-phosphate => Adenosine 5-triphosphate + H+, proton + N-Acetyl-L-glutamate  (chloroplast)
   Genes: ATws_4_3G52680

3. carbon-dioxide:ammonia ligase (ADP-forming,carbamate-phosphorylating)
   H2O, water + 2 Adenosine 5-triphosphate + CO2, carbon dioxide + Ammonia => 2 Adenosine 5-diphosphate + Orthophosphate + 3 H+, proton + Carbamoyl phosphate  (chloroplast)
   Genes: ATws_4_1G36770
   Note: Imported from aragem model, gpr from Uniprot

4. N-(omega)-Hydroxyarginine,NADPH:oxygen oxidoreductase (nitric-oxide-forming)
   NADPH + 2 O2, oxygen + H+, proton + 2 N(omega)-Hydroxyarginine => 2 H2O, water + NADP+ + 2 L-Citrulline + 2 Nitric oxide  (chloroplast)
   Genes: ATws_4_3G42900

5. L-glutamate:NAD+ oxidoreductase (deaminating)
   H2O, water + Glutamate + NAD+ => NADH + alpha-Ketoglutarate, 2-Oxoglutarate + H+, proton + Ammonia  (chloroplast)
   Genes: ATws_4_5G52030
   Note: Imported from aragem model, gpr from Uniprot

6. L-glutamate:NAD+ oxidoreductase (deaminating) (reversible)
   NADH + alpha-Ketoglutarate, 2-Oxoglutarate + H+, proton + Ammonia => H2O, water + Glutamate + NAD+  (chloroplast)
   Genes: ATws_4_5G52030
   Note: Imported from aragem model, gpr from Uniprot

7. L-glutamine amidohydrolase, EC 1.4.7.1, 2.6.1.85, 6.3.4.2, 6.3.5.5
   H2O, water + Glutamine => Glutamate + Ammonia  (chloroplast)
   Genes: ATws_4_2G27940

8. acetyl-CoA:L-glutamate N-acetyltransferase
   [FA0705] CoA 2:0 [Acetyl coenzyme A] + Glutamate + H+, proton => N-Acetyl-L-glutamate + CoA  (chloroplast)
   Genes: ATws_4_4G44870

9. acetyl-CoA:L-glutamate N-acetyltransferase (reversible)
   N-Acetyl-L-glutamate + CoA => [FA0705] CoA 2:0 [Acetyl coenzyme A] + Glutamate + H+, proton  (chloroplast)
   Genes: ATws_4_4G44870

10. L-Aspartate:2-oxoglutarate aminotransferase (reversible), EC 2.6.1.1
   Glutamate + Oxaloacetate => alpha-Ketoglutarate, 2-Oxoglutarate + Aspartate  (chloroplast)
   Genes: ATws_4_2G21940

11. L-Aspartate:2-oxoglutarate aminotransferase, EC 2.6.1.1
   alpha-Ketoglutarate, 2-Oxoglutarate + Aspartate => Glutamate + Oxaloacetate  (chloroplast)
   Genes: ATws_4_2G21940

12. L-Aspartate:2-oxoglutarate aminotransferase (reversible), EC 2.6.1.1
   Glutamate + Oxaloacetate => alpha-Ketoglutarate, 2-Oxoglutarate + Aspartate  (chloroplast)
   Genes: ATws_4_4G39230

13. L-Aspartate:2-oxoglutarate aminotransferase, EC 2.6.1.1
   alpha-Ketoglutarate, 2-Oxoglutarate + Aspartate => Glutamate + Oxaloacetate  (chloroplast)
   Genes: ATws_4_4G39230

14. L-ornithine:2-oxo-acid aminotransferase (reversible)
   Glutamate + L-glutamic => alpha-Ketoglutarate, 2-Oxoglutarate + L-Ornithine + H+, proton  (chloroplast)
   Note: Evidence and GPR from Uniprot or BRENDA

15. L-ornithine:2-oxo-acid aminotransferase
   alpha-Ketoglutarate, 2-Oxoglutarate + L-Ornithine + H+, proton => Glutamate + L-glutamic  (chloroplast)
   Note: Evidence and GPR from Uniprot or BRENDA

16. N2-Acetyl-L-ornithine:L-glutamate N-acetyltransferase, EC 2.3.1.35
   Glutamate + H+, proton + N-Acetylornithine => L-Ornithine + N-Acetyl-L-glutamate  (chloroplast)

17. Carbamoyl-phosphate:L-ornithine carbamoyltransferase, EC 2.1.3.3
   L-Ornithine + Carbamoyl phosphate => Orthophosphate + L-Citrulline  (chloroplast)
   Genes: ATws_4_1G68000

18. Carbamoyl-phosphate:L-ornithine carbamoyltransferase (reversible), EC 2.1.3.3
   Orthophosphate + L-Citrulline => L-Ornithine + Carbamoyl phosphate  (chloroplast)
   Genes: ATws_4_1G68000

19. L-Citrulline:L-aspartate ligase (AMP-forming), EC 6.3.4.5
   Adenosine 5-triphosphate + Aspartate + L-Citrulline => Adenosine 5-monophosphate + Diphosphate, Pyrophosphate + N-(L-Arginino)succinate  (chloroplast)
   Genes: ATws_4_4G32010

20. 2-(Nomega-L-arginino)succinate arginine-lyase (fumarate-forming), EC 4.3.2.1
   N-(L-Arginino)succinate => L-Arginine + 2 H+, proton + Fumarate  (chloroplast)
   Genes: ATws_4_5G19130

21. L-arginine,NADPH:oxygen oxidoreductase (nitric-oxide-forming)
   3 NADPH + 4 O2, oxygen + 2 L-Arginine + 3 H+, proton => 4 H2O, water + 3 NADP+ + 2 L-Citrulline + 2 Nitric oxide  (chloroplast)
   Genes: ATws_4_3G42900

22. L-glutamine amidohydrolase, EC 1.4.7.1, 2.6.1.85, 6.3.4.2, 6.3.5.5
   H2O, water + Glutamine => Glutamate + Ammonia  (chloroplast)
   Genes: ATws_4_2G39800

23. N2-Acetyl-L-ornithine:2-oxoglutarate aminotransferase (reversible), EC 2.6.1.11
   Glutamate + N-Acetyl-L-glutamate 5-semialdehyde => alpha-Ketoglutarate, 2-Oxoglutarate + H+, proton + N-Acetylornithine  (chloroplast)
   Genes: ATws_4_1G73030

24. N2-Acetyl-L-ornithine:2-oxoglutarate aminotransferase, EC 2.6.1.11
   alpha-Ketoglutarate, 2-Oxoglutarate + H+, proton + N-Acetylornithine => Glutamate + N-Acetyl-L-glutamate 5-semialdehyde  (chloroplast)
   Genes: ATws_4_1G73030

25. L-erythro-4-hydroxyglutamate:2-oxoglutarate aminotransferase (reversible)
   Glutamate + (4R)-4-Hydroxy-2-oxoglutarate => alpha-Ketoglutarate, 2-Oxoglutarate + H+, proton + L-erythro-4-Hydroxyglutamate  (chloroplast)
   Genes: ATws_4_2G21940

26. L-erythro-4-hydroxyglutamate:2-oxoglutarate aminotransferase
   alpha-Ketoglutarate, 2-Oxoglutarate + H+, proton + L-erythro-4-Hydroxyglutamate => Glutamate + (4R)-4-Hydroxy-2-oxoglutarate  (chloroplast)
   Genes: ATws_4_2G21940

27. L-erythro-4-hydroxyglutamate:2-oxoglutarate aminotransferase (reversible)
   Glutamate + (4R)-4-Hydroxy-2-oxoglutarate => alpha-Ketoglutarate, 2-Oxoglutarate + H+, proton + L-erythro-4-Hydroxyglutamate  (chloroplast)
   Genes: ATws_4_4G39230

28. L-erythro-4-hydroxyglutamate:2-oxoglutarate aminotransferase
   alpha-Ketoglutarate, 2-Oxoglutarate + H+, proton + L-erythro-4-Hydroxyglutamate => Glutamate + (4R)-4-Hydroxy-2-oxoglutarate  (chloroplast)
   Genes: ATws_4_4G39230

29. 4-hydroxy-2-oxoglutarate glyoxylate-lyase (pyruvate-forming)
   (4R)-4-Hydroxy-2-oxoglutarate => Pyruvate + Glyoxylate + H+, proton  (chloroplast)
   Note: Evidence and GPR from Uniprot or BRENDA

30. L-arginine:pyruvate aminotransferase
   Pyruvate + L-Arginine + H+, proton => L-Alanine + 5-Guanidino-2-oxopentanoate  (chloroplast)
   Genes: ATws_4_2G18700
   Note: Evidence and GPR from Uniprot or BRENDA

31. L-arginine,NADPH:oxygen oxidoreductase (N-(omega)-hydroxyarginine-forming)
   NADPH + O2, oxygen + L-Arginine + H+, proton => H2O, water + NADP+ + N(omega)-Hydroxyarginine  (chloroplast)
   Genes: ATws_4_3G42900

32. L-glutamine amidohydrolase, EC 1.4.7.1, 2.6.1.85, 6.3.4.2, 6.3.5.5
   H2O, water + Glutamine => Glutamate + Ammonia  (chloroplast)
   Genes: ATws_4_5G13010

33. L-glutamine amidohydrolase, EC 1.4.7.1, 2.6.1.85, 6.3.4.2, 6.3.5.5
   H2O, water + Glutamine => Glutamate + Ammonia  (chloroplast)
   Genes: ATws_4_5G52030

34. N2-acetyl-L-ornithine amidohydrolase
   H2O, water + N-Acetylornithine => Acetate + L-Ornithine + H+, proton  (chloroplast)
   Note: Evidence and GPR from Uniprot or BRENDA

35. 2-(Nomega-L-arginino)succinate arginine-lyase (fumarate-forming) (reversible), EC 4.3.2.1
   L-Arginine + 2 H+, proton + Fumarate => N-(L-Arginino)succinate  (chloroplast)
   Genes: ATws_4_5G19130

36. L-proline:NADP+ 5-oxidoreductase (reversible), EC 1.5.1.2
   NADPH + 2 H+, proton + (S)-1-pyrroline-5-carboxylate => NADP+ + L-Proline  (chloroplast)

37. L-proline:NADP+ 5-oxidoreductase, EC 1.5.1.2
   NADP+ + L-Proline => NADPH + 2 H+, proton + (S)-1-pyrroline-5-carboxylate  (chloroplast)

38. ATP:N-acetyl-L-glutamate 5-phosphotransferase, EC 2.7.2.8
   Adenosine 5-triphosphate + H+, proton + N-Acetyl-L-glutamate => Adenosine 5-diphosphate + N-Acetyl-L-glutamate 5-phosphate  (chloroplast)
   Genes: ATws_4_3G52680

39. N-acetyl-L-glutamate-5-semialdehyde:NADP+ 5-oxidoreductase (phosphrylating) (reversible), EC 1.2.1.38
   NADPH + N-Acetyl-L-glutamate 5-phosphate => NADP+ + Orthophosphate + H+, proton + N-Acetyl-L-glutamate 5-semialdehyde  (chloroplast)
   Genes: ATws_4_2G19800

40. 4-guanidinobutanamide amidohydrolase
   H2O, water + H+, proton + 4-Guanidinobutanamide => 4-Guanidinobutanoate + Ammonia  (chloroplast)
   Note: Evidence and GPR from Uniprot or BRENDA

41. (spontaneous) (reversible)
   H2O, water + H+, proton + (S)-1-pyrroline-5-carboxylate => L-glutamic  (chloroplast)

42. (spontaneous)
   L-glutamic => H2O, water + H+, proton + (S)-1-pyrroline-5-carboxylate  (chloroplast)

43. 4-(gamma-L-glutamylamino)butanoate amidohydrolase
   H2O, water + 4-(L-gamma-Glutamylamino)butanoate => Glutamate + H+, proton + 4-Aminobutanoate  (chloroplast)
   Note: Evidence and GPR from Uniprot or BRENDA

44. N-acetyl-L-glutamate-5-semialdehyde:NADP+ 5-oxidoreductase (phosphrylating), EC 1.2.1.38
   NADP+ + Orthophosphate + H+, proton + N-Acetyl-L-glutamate 5-semialdehyde => NADPH + N-Acetyl-L-glutamate 5-phosphate  (chloroplast)
   Genes: ATws_4_2G19800

Subsystem: Arginine and proline metabolism